One subsystem of Path2Models BMID000000140341, a genome-scale metabolic model of Yersinia pestis biovar Microtus str. 91001: 32 reactions and 10 genes.
The model assigns no subsystems; reactions are grouped by the KEGG pathway of their KEGG reaction, so a group may be only a fragment of its pathway. Arrows are two-way because the pipeline did not curate directions.

reaction | equation | compartment | EC | gene rule | PMID
Palmitoyl-CoA:oxygen 2-oxidoreductase | H(+) + palmitoyl-CoA + FAD <=> H(+) + FADH2 + (E)-hexadec-2-enoyl-CoA | intracellular | 1.3.3.6, 1.3.8.7, 1.3.8.8, 1.3.8.9, 1.3.99.-, 1.3.99.13, 1.3.99.3 | YP_0688 | -
(S)-3-Hydroxyhexadecanoyl-CoA hydro-lyase | H2O + (E)-hexadec-2-enoyl-CoA <=> (S)-3-hydroxypalmitoyl-CoA | intracellular | 4.2.1.17, 4.2.1.74 | YP_2417 or YP_3282 | -
(S)-3-Hydroxyhexadecanoyl-CoA:NAD+ oxidoreductase | H(+) + NADH(2-) + 3-oxopalmitoyl-CoA(4-) <=> NAD(+) + (S)-3-hydroxypalmitoyl-CoA | intracellular | 1.1.1.211, 1.1.1.35 | YP_2417 or YP_3282 | -
(S)-3-Hydroxybutanoyl-CoA:NAD+ oxidoreductase | H(+) + NADH(2-) + acetoacetyl-CoA(4-) <=> (S)-3-hydroxybutanoyl-CoA(4-) + NAD(+) | intracellular | 1.1.1.157, 1.1.1.211, 1.1.1.35 | YP_2417 or YP_3282 | -
(S)-3-Hydroxybutanoyl-CoA hydro-lyase | H2O + crotonoyl-CoA(4-) <=> (S)-3-hydroxybutanoyl-CoA(4-) | intracellular | 4.2.1.-, 4.2.1.116, 4.2.1.17, 4.2.1.55 | YP_2417 or YP_3282 | -
(S)-3-Hydroxybutanoyl-CoA 3-epimerase | (R)-3-hydroxybutanoyl-CoA(4-) <=> (S)-3-hydroxybutanoyl-CoA(4-) | intracellular | 5.1.2.3 | YP_2417 or YP_3282 | -
(S)-hydroxyhexanoyl-CoA:NAD+ oxidoreductase | H(+) + NADH(2-) + 3-oxohexanoyl-CoA <=> (S)-3-hydroxyhexanoyl-CoA + NAD(+) | intracellular | 1.1.1.211, 1.1.1.35 | YP_2417 or YP_3282 | -
(S)-Hydroxyhexanoyl-CoA hydro-lyase | H2O + trans-hex-2-enoyl-CoA <=> (S)-3-hydroxyhexanoyl-CoA | intracellular | 4.2.1.-, 4.2.1.17, 4.2.1.74 | YP_2417 or YP_3282 | -
(S)-hydroxyoctanoyl-CoA:NAD+ oxidoreductase | H(+) + NADH(2-) + 3-oxooctanoyl-CoA <=> (S)-3-hydroxyoctanoyl-CoA + NAD(+) | intracellular | 1.1.1.211, 1.1.1.35 | YP_2417 or YP_3282 | -
(S)-Hydroxyoctanoyl-CoA hydro-lyase | H2O + trans-oct-2-enoyl-CoA <=> (S)-3-hydroxyoctanoyl-CoA | intracellular | 4.2.1.17, 4.2.1.74 | YP_2417 or YP_3282 | -
(S)-hydroxydecanoyl-CoA:NAD+ oxidoreductase | H(+) + NADH(2-) + 3-oxodecanoyl-CoA <=> (S)-3-hydroxydecanoyl-CoA + NAD(+) | intracellular | 1.1.1.211, 1.1.1.35 | YP_2417 or YP_3282 | -
(S)-Hydroxydecanoyl-CoA hydro-lyase | H2O + trans-dec-2-enoyl-CoA <=> (S)-3-hydroxydecanoyl-CoA | intracellular | 4.2.1.17, 4.2.1.74 | YP_2417 or YP_3282 | -
(S)-3-hydroxydodecanoyl-CoA:NAD+ oxidoreductase | H(+) + NADH(2-) + 3-oxolauroyl-CoA <=> (S)-3-hydroxylauroyl-CoA + NAD(+) | intracellular | 1.1.1.211, 1.1.1.35 | YP_2417 or YP_3282 | -
(S)-3-Hydroxydodecanoyl-CoA hydro-lyase | H2O + trans-dodec-2-enoyl-CoA(4-) <=> (S)-3-hydroxylauroyl-CoA | intracellular | 4.2.1.17, 4.2.1.74 | YP_2417 or YP_3282 | -
primary_alcohol:NAD+ oxidoreductase | H(+) + NADH(2-) + aldehyde <=> NAD(+) + a primary alcohol | intracellular | 1.1.1.1, 1.1.1.71 | YP_1392 or YP_1976 | -
(S)-3-Hydroxytetradecanoyl-CoA:NAD+ oxidoreductase | H(+) + NADH(2-) + 3-oxotetradecanoyl-CoA <=> (S)-3-hydroxytetradecanoyl-CoA + NAD(+) | intracellular | 1.1.1.211, 1.1.1.35 | YP_2417 or YP_3282 | -
(S)-3-Hydroxytetradecanoyl-CoA hydro-lyase | H2O + trans-tetradec-2-enoyl-CoA <=> (S)-3-hydroxytetradecanoyl-CoA | intracellular | 4.2.1.17, 4.2.1.74 | YP_2417 or YP_3282 | -
Decanoyl-CoA:(acceptor) 2,3-oxidoreductase | H(+) + FADH2 + trans-dec-2-enoyl-CoA <=> H(+) + decanoyl-CoA + FAD | intracellular | 1.3.3.6, 1.3.8.7, 1.3.8.8, 1.3.99.-, 1.3.99.13, 1.3.99.3 | YP_0688 | -
Decanoyl-CoA:acetyl-CoA C-acyltransferase | CoA + 3-oxolauroyl-CoA <=> acetyl-CoA(4-) + decanoyl-CoA | intracellular | 2.3.1.155, 2.3.1.16, 2.3.1.9 | YP_2418 or YP_3281 | -
butanoyl-CoA:acetyl-CoA C-butanoyltransferase | CoA + 3-oxohexanoyl-CoA <=> acetyl-CoA(4-) + butanoyl-CoA | intracellular | 2.3.1.155, 2.3.1.16, 2.3.1.9 | YP_2418 or YP_3281 | -
Hexanoyl-CoA:acetyl-CoA C-acyltransferase | CoA + 3-oxooctanoyl-CoA <=> acetyl-CoA(4-) + hexanoyl-CoA | intracellular | 2.3.1.155, 2.3.1.16, 2.3.1.9 | YP_2418 or YP_3281 | -
Octanoyl-CoA:acetyl-CoA C-acyltransferase | CoA + 3-oxodecanoyl-CoA <=> acetyl-CoA(4-) + octanoyl-CoA(4-) | intracellular | 2.3.1.155, 2.3.1.16, 2.3.1.9 | YP_2418 or YP_3281 | -
Lauroyl-CoA:acetyl-CoA C-acyltransferase | CoA + 3-oxotetradecanoyl-CoA <=> acetyl-CoA(4-) + lauroyl-CoA(4-) | intracellular | 2.3.1.155, 2.3.1.16, 2.3.1.9 | YP_2418 or YP_3281 | -
myristoyl-CoA:acetylCoA C-myristoyltransferase | CoA + 3-oxopalmitoyl-CoA(4-) <=> acetyl-CoA(4-) + myristoyl-CoA(4-) | intracellular | 2.3.1.155, 2.3.1.16, 2.3.1.9 | YP_2418 or YP_3281 | -
Tetradecanoyl-CoA:(acceptor) 2,3-oxidoreductase | H(+) + myristoyl-CoA(4-) + FAD <=> H(+) + FADH2 + trans-tetradec-2-enoyl-CoA | intracellular | 1.3.3.6, 1.3.8.7, 1.3.8.8, 1.3.8.9, 1.3.99.-, 1.3.99.13, 1.3.99.3 | YP_0688 | -
Lauroyl-CoA:(acceptor) 2,3-oxidoreductase | H(+) + lauroyl-CoA(4-) + FAD <=> H(+) + FADH2 + trans-dodec-2-enoyl-CoA(4-) | intracellular | 1.3.3.6, 1.3.8.7, 1.3.8.8, 1.3.99.-, 1.3.99.13, 1.3.99.3 | YP_0688 | -
Octanoyl-CoA:oxygen 2-oxidoreductase | H(+) + octanoyl-CoA(4-) + FAD <=> H(+) + FADH2 + trans-oct-2-enoyl-CoA | intracellular | 1.3.3.6, 1.3.8.7, 1.3.8.8, 1.3.99.-, 1.3.99.13, 1.3.99.3 | YP_0688 | -
Hexanoyl-CoA:(acceptor) 2,3-oxidoreductase | H(+) + FADH2 + trans-hex-2-enoyl-CoA <=> H(+) + hexanoyl-CoA + FAD | intracellular | 1.3.3.6, 1.3.8.1, 1.3.8.7, 1.3.8.8, 1.3.99.-, 1.3.99.13, 1.3.99.2, 1.3.99.3 | YP_0688 | -
Butanoyl-CoA:oxygen 2-oxidoreductase | H(+) + crotonoyl-CoA(4-) + FADH2 <=> H(+) + butanoyl-CoA + FAD | intracellular | 1.3.3.6, 1.3.8.1, 1.3.8.7, 1.3.99.-, 1.3.99.2, 1.3.99.3 | YP_0688 | -
Long-chain-fatty-acid:[acyl-carrier-protein] ligase (AMP-forming) | ATP + oleate + holo-[acyl-carrier protein] <=> diphosphate(3-) + AMP + acyl-[acyl-carrier protein] | intracellular | 6.2.1.20 | YP_2864 | -
Palmitate:CoA ligase (AMP-forming) | diphosphate(3-) + AMP + palmitoyl-CoA <=> palmitate + CoA + ATP | intracellular | 6.2.1.12, 6.2.1.3 | YP_1917 or YP_3645 | -
cis,cis-3,6-Dodecadienoyl-CoA delta3-cis-delta2-trans-isomerase | trans,cis-Lauro-2,6-dienoyl-CoA <=> cis,cis-3,6-Dodecadienoyl-CoA | intracellular | 5.3.3.8 | YP_2417 or YP_3282 | -

Genes: YP_0688, YP_2417, YP_3282, YP_2864, YP_2418, YP_3281, YP_1392, YP_1976, YP_1917, YP_3645

Subsystem: Fatty acid degradation